Pyrimidine metabolism in Turicibacter sanguinis 1 (metagenomic species pangenome msp_0671)
Subsystem of Gut microbiome atlas model msp_0671, a genome-scale metabolic model of Turicibacter sanguinis 1 (metagenomic species pangenome msp_0671). It holds 49 reactions.
The model file names no subsystems; reactions are grouped by the subsystem or pathway that their identifiers have in BiGG, VMH, KEGG or MetaCyc, so a group may be only a fragment of its pathway.

reaction | equation | compartment | EC | gene rule | PMID
UDPglucose pyrophosphohydrolase | H2O + UDP-glucose -> Glucose-1-phosphate + UMP | cytosol | 3.6.1.8, 3.6.1.9, 3.6.1.45 | - | -
ATP:nucleoside-phosphate phosphotransferase | ATP + UMP <-> ADP + UDP | cytosol | 2.7.4.4, 2.7.4.14, 2.7.4.22, 2.7.4.- | - | -
Uridine 5'-monophosphate phosphohydrolase | H2O + UMP -> Phosphate + H+ + Uridine | cytosol | 3.1.3.5, 3.1.3.5 | - | -
ATP:uridine 5'-phosphotransferase | ATP + Uridine -> ADP + UMP | cytosol | 2.7.1.48 | - | -
Orotidine-5'-phosphate carboxy-lyase | H+ + Orotidylic acid <-> CO2 + UMP | cytosol | 4.1.1.23 | - | -
UTP:uridine 5'-phosphotransferase | UTP + Uridine -> UDP + UMP | cytosol | 2.7.1.48 | - | -
GTP:uridine 5'-phosphotransferase | GTP + Uridine -> GDP + UMP | cytosol | 2.7.1.48 | - | -
ITP:uridine 5'-phosphotransferase | ITP + Uridine -> IDP + UMP | cytosol | 2.7.1.48 | - | -
Uridine:orthophosphate ribosyltransferase | Phosphate + H+ + Uridine <-> Uracil + Ribose 1-phosphate | cytosol | 2.4.2.2, 2.4.2.3 | - | -
UMP:pyrophosphate phosphoribosyltransferase | Uracil + PRPP -> PPi + UMP | cytosol | 2.4.2.9 | - | -
deoxyuridine:orthophosphate 2-deoxy-D-ribosyltransferase | Phosphate + H+ + Deoxyuridine <-> Uracil + deoxyribose-1-phosphate | cytosol | 2.4.2.1, 2.4.2.4, 2.4.2.23, 2.4.2.2 | - | -
Thymidine:orthophosphate deoxyribosyltransferase | Phosphate + H+ + Thymidine <-> Thymine + deoxyribose-1-phosphate | cytosol | 2.4.2.4 | - | -
Cytidine:orthophosphate alpha-D-ribosyltransferase | Phosphate + H+ + Cytidine <-> Cytosine + Ribose 1-phosphate | cytosol | 2.4.2.2 | - | -
dGTP:uridine 5'-phosphotransferase | dGTP + Uridine -> UMP + dGDP | cytosol | 2.7.1.48 | - | -
dUTP:uridine 5'-phosphotransferase | Uridine + dUTP -> UMP + dUDP | cytosol | 2.7.1.48 | - | -
ATP:dTMP phosphotransferase | ATP + dUMP <-> ADP + dUDP | cytosol | 2.7.4.4, 2.7.4.9 | - | -
Cytidine-5'-monophosphate phosphohydrolase | H2O + CMP -> Phosphate + H+ + Cytidine | cytosol | 3.1.3.5, 3.1.3.5 | - | -
ATP:cytidine 5'-phosphotransferase | ATP + Cytidine -> ADP + CMP | cytosol | 2.7.1.48 | - | -
UTP:cytidine 5'-phosphotransferase | UTP + Cytidine -> UDP + CMP | cytosol | 2.7.1.48 | - | -
GTP:cytidine 5'-phosphotransferase | GTP + Cytidine -> GDP + CMP | cytosol | 2.7.1.48 | - | -
ITP:cytidine 5'-phosphotransferase | ITP + Cytidine -> CMP + IDP | cytosol | 2.7.1.48 | - | -
Cytidine aminohydrolase | H2O + H+ + Cytidine -> NH3 + Uridine | cytosol | 3.5.4.5 | - | -
dGTP:cytidine 5'-phosphotransferase | dGTP + Cytidine -> CMP + dGDP | cytosol | 2.7.1.48 | - | -
dUTP:cytidine 5'-phosphotransferase | dUTP + Cytidine -> CMP + dUDP | cytosol | 2.7.1.48 | - | -
ATP:CMP phosphotransferase | ATP + CMP <-> ADP + CDP | cytosol | 2.7.4.14 | - | -
Carbon-dioxide:L-glutamine amido-ligase (ADP-forming, | H2O + 2 ATP + L-Glutamine + H2CO3 -> 2 ADP + Phosphate + L-Glutamate + H+ + Carbamoylphosphate | cytosol | 6.3.5.5 | - | -
Carbamoyl-phosphate:L-aspartate carbamoyltransferase | L-Aspartate + Carbamoylphosphate -> Phosphate + 2 H+ + N-Carbamoyl-L-aspartate | cytosol | 2.1.3.2 | - | -
(S)-Dihydroorotate amidohydrolase | H2O + S-Dihydroorotate <-> H+ + N-Carbamoyl-L-aspartate | cytosol | 3.5.2.3 | - | -
P1,P4-Bis(5'-nucleosyl)-tetraphosphate nucleotidohydrolase | H2O + UppppU -> UTP + UMP | cytosol | 3.6.1.17 | - | -
UTP:ammonia ligase(ADP-forming) | ATP + NH3 + UTP <-> ADP + Phosphate + CTP + 2 H+ | cytosol | 6.3.4.2 | - | -
CTP pyrophosphohydrolase | H2O + CTP -> PPi + CMP | cytosol | 3.6.1.8 | - | -
CTP aminohydrolase | H2O + CTP + H+ -> NH3 + UTP | cytosol | 3.5.4.13 | - | -
UTP:ammonia ligase(ADP-forming) | H2O + ATP + L-Glutamine + UTP -> ADP + Phosphate + L-Glutamate + CTP + 2 H+ | cytosol | 6.3.4.2 | - | -
Uridine triphosphate pyrophosphohydrolase | H2O + UTP -> PPi + UMP | cytosol | 3.6.1.8, 3.6.1.19 | - | -
Ribonucleotide reductase: UTP | UTP + trdrd -> H2O + dUTP + trdox | cytosol | 1.17.4.2 | - | -
dUTP nucleotidohydrolase | H2O + dUTP -> PPi + dUMP | cytosol | 3.6.1.19, 3.6.1.23 | - | -
5'-nucleotidase (dUMP) | H2O + dUMP -> Phosphate + H+ + Deoxyuridine | cytosol | 3.1.3.5, 3.1.3.5 | - | -
ATP:deoxyuridine 5'-phosphotransferase | ATP + Deoxyuridine -> ADP + dUMP | cytosol | 2.7.1.21 | - | -
(S)-Dihydroorotate:(acceptor) oxidoreductase | NADH + H+ + Orotate -> NAD + S-Dihydroorotate | cytosol | 1.3.1.14, 1.3.99.11, 1.3.3.2 | - | -
Orotidine-5'-phosphate:pyrophosphate phosphoribosyltransferase | PRPP + Orotate -> PPi + Orotidylic acid | cytosol | 2.4.2.10 | - | -
ATP:dTMP phosphotransferase | ATP + dTMP <-> ADP + dTDP | cytosol | 2.7.4.12, 2.7.4.9 | - | -
Deoxycytidine aminohydrolase | H2O + H+ + Deoxycytidine -> NH3 + Deoxyuridine | cytosol | 3.5.4.14, 3.5.4.5 | - | -
ATP:pseudouridine 5'-phosphotransferase | ATP + Pseudouridine -> ADP + Pseudouridine 5'-phosphate | cytosol | 2.7.1.83 | - | -
2',3'-Cyclic UMP 3'-nucleotidohydrolase | H2O + 2',3'-Cyclic UMP -> 3'-UMP | cytosol | 3.1.4.16 | - | -
Uridine 3'-monophosphate phosphohydrolase | H2O + 3'-UMP -> Phosphate + H+ + Uridine | cytosol | 3.1.3.6 | - | -
2',3'-Cyclic CMP 3'-nucleotidohydrolase | H2O + 2',3'-Cyclic CMP -> 3'-CMP | cytosol | 3.1.4.16 | - | -
Cytidine 3'-phosphate phosphohydrolase | H2O + 3'-CMP -> Phosphate + H+ + Cytidine | cytosol | 3.1.3.6 | - | -
TRDR | NADP + trdrd -> NADPH + H+ + trdox | cytosol | 1.6.4.5, 1.8.1.9 | - | -
2'-Deoxyuridine 5'-diphosphate:oxidized-thioredoxin | UDP + trdrd -> H2O + dUDP + trdox | cytosol | 1.17.4.1 | - | -